KBase model GCF_000195775.1: Lysine biosynthesis
Organism: Rhodopseudomonas palustris CGA009
10 reactions and 8 genes.
The model file names no subsystems; reactions are grouped by the subsystem or pathway that their identifiers have in BiGG, VMH, KEGG or MetaCyc, so a group may be only a fragment of its pathway.

1. N6-Acetyl-LL-2,6-diaminoheptanedioate amidohydrolase (rxn01972_c0), EC 3.5.1.47
   H2O + N-acetyl-LL-2,6-diaminopimelate ⇌ Acetate + LL-2,6-Diaminopimelate  (cytosol)
   Genes: TX73_RS19035 and TX73_RS13505

2. LL-2,6-Diaminoheptanedioate 2-epimerase (rxn01974_c0), EC 5.1.1.7
   LL-2,6-Diaminopimelate ⇌ meso-2,6-Diaminopimelate  (cytosol)
   Genes: TX73_RS01295

3. UDP-N-acetylmuramoyl-L-alanyl-D-glutamate:(L)-meso-2,6-diaminoheptanedioate gamma-ligase (ADP-forming) (rxn02011_c0), EC 6.3.2.13
   ATP + meso-2,6-Diaminopimelate + UDP-N-acetylmuramoyl-L-alanyl-D-glutamate → ADP + Phosphate + H+ + UDP-N-acetylmuramoyl-L-alanyl-D-gamma-glutamyl-meso-2-6-diaminopimelate  (cytosol)
   Genes: TX73_RS18055

4. UDP-N-acetylmuramoyl-L-alanyl-D-glutamyl-meso-2,6-diaminoheptanedioate:D-alanyl-D-alanine ligase(ADP-forming) (rxn03164_c0), EC 6.3.2.10, 6.3.2.15
   ATP + Ala-Ala + UDP-N-acetylmuramoyl-L-alanyl-D-gamma-glutamyl-meso-2-6-diaminopimelate → ADP + Phosphate + H+ + UDP-N-acetylmuramoyl-L-alanyl-D-glutamyl-6-carboxy-L-lysyl-D-alanyl- D-alanine  (cytosol)

5. meso-2,6-diaminoheptanedioate carboxy-lyase (L-lysine-forming) (rxn00313_c0), EC 4.1.1.20
   H+ + meso-2,6-Diaminopimelate → CO2 + L-Lysine  (cytosol)
   Genes: TX73_RS24240

6. N-Succinyl-LL-2,6-diaminoheptanedioate amidohydrolase (rxn01973_c0), EC 3.5.1.18
   H2O + N-Succinyl-L-2,6-diaminopimelate ⇌ Succinate + LL-2,6-Diaminopimelate  (cytosol)
   Genes: TX73_RS03225

7. rxn03012 (rxn03012_c0), EC 3.5.99.-
   L-2-Amino-6-oxopimelate → H2O + H+ + tetrahydrodipicolinate  (cytosol)

8. Succinyl-CoA:2,3,4,5-tetrahydropyridine-2,6-dicarboxylate N-succinyltransferase (rxn03031_c0), EC 2.3.1.117
   CoA + N-Succinyl-L-2-amino-6-oxopimelate → H2O + Succinyl-CoA + tetrahydrodipicolinate  (cytosol)
   Genes: TX73_RS03235

9. acetyl-CoA:2-oxoglutarate C-acetyltransferase (thioester-hydrolysing, carboxymethyl forming) (rxn00202_c0), EC 2.3.3.14, 4.1.3.21
   H2O + Acetyl-CoA + 2-Oxoglutarate → CoA + H+ + Homocitrate  (cytosol)
   Genes: TX73_RS23540

10. 2,3,4,5-Tetrahydrodipicolinate:NADP+ oxidoreductase (rxn02929_c0), EC 1.3.1.26
   NADPH + H+ + Dihydrodipicolinate → NADP + tetrahydrodipicolinate  (cytosol)

Genes: TX73_RS01295, TX73_RS19035, TX73_RS13505, TX73_RS18055, TX73_RS24240, TX73_RS03235, TX73_RS23540, TX73_RS03225